Vitamin B6 metabolism in Bacteroides dorei CL02T12C06
Subsystem of AGORA2 Bacteroides dorei CL02T12C06, a genome-scale metabolic model of Bacteroides dorei CL02T12C06, version 2.01. It holds 15 reactions and 16 genes.

1. Erythrose 4-phosphate dehydrogenase (E4PD), EC 1.2.1.72
   D-Erythrose 4-phosphate + Water + Nicotinamide adenine dinucleotide ⇌ 4-Phospho-D-erythronate + 2 proton + Nicotinamide adenine dinucleotide - reduced  (cytosol)
   Genes: HMPREF1064_RS07525

2. Erythronate 4-phosphate (4per) dehydrogenase (PERD), EC 1.1.1.290
   4-Phospho-D-erythronate + Nicotinamide adenine dinucleotide ⇌ proton + Nicotinamide adenine dinucleotide - reduced + 2-Oxo-3-hydroxy-4-phosphobutanoate  (cytosol)
   Genes: 997876.3.1771_3.peg or 997876.3.2689_4.peg or 997876.3.3424_4.peg

3. O-Phospho-4-hydroxy-L-threonine:2-oxoglutarate aminotransferase (OHPBAT), EC 2.6.1.52
   L-glutamate + 2-Oxo-3-hydroxy-4-phosphobutanoate ⇌ 2-Oxoglutarate + O-Phospho-4-hydroxy-L-threonine  (cytosol)
   Genes: 997876.3.3423.peg

4. 4-Hydroxy-L-threonine synthase (4HTHRS), EC 4.2.3.1
   Water + O-Phospho-4-hydroxy-L-threonine → 4-Hydroxy-L-threonine + hydrogenphosphate  (cytosol)
   Genes: HMPREF1064_RS01885 or WP_007845792.1

5. 4-Hydroxy-L-threonine decarboxylase (HTHRDC)
   4-Hydroxy-L-threonine + proton ⇌ 3-Aminopropane-1,2-diol + Carbon dioxide  (cytosol)
   Genes: GKD17_RS04620

6. NAD-dependent threonine 4-phosphate dehydrogenase (PHTHRDH), EC 1.1.1.262
   Nicotinamide adenine dinucleotide + O-Phospho-4-hydroxy-L-threonine ⇌ 2-Amino-3-oxo-4-phosphonooxybutyrate + proton + Nicotinamide adenine dinucleotide - reduced  (cytosol)
   Genes: 997876.3.642_6.peg

7. 4-hydroxythreonine-4-phosphate dehydrogenase (AMOPBHL), EC 1.1.1.262
   2-Amino-3-oxo-4-phosphonooxybutyrate + proton → 3-Amino-2-oxopropyl phosphate + Carbon dioxide  (cytosol)
   Genes: HMPREF1064_RS21640

8. pyridoxine 5-phosphate synthase (PDX5PSYN), EC 2.6.99.2
   3-Amino-2-oxopropyl phosphate + 1-deoxy-D-xylulose 5-phosphate → 2 Water + proton + Pyridoxine 5-phosphate + hydrogenphosphate  (cytosol)
   Genes: 997876.3.4218.peg

9. Pyridoxine 5-Phosphate Oxidase (PDX5PO), EC 1.4.3.5
   O2 + Pyridoxine 5-phosphate → Hydrogen peroxide + Pyridoxal 5-phosphate  (cytosol)
   Genes: 997876.3.362.peg

10. pyridoxine 5-phosphate oxidase (anaerboic (PDX5PO2), EC 1.4.3.5
   Nicotinamide adenine dinucleotide + Pyridoxine 5-phosphate → proton + Nicotinamide adenine dinucleotide - reduced + Pyridoxal 5-phosphate  (cytosol)

11. 4-(phosphonooxy)threonine:NAD oxidoreductase (POTOR)
   Nicotinamide adenine dinucleotide + O-Phospho-4-hydroxy-L-threonine ⇌ 3-Amino-2-oxopropyl phosphate + Carbon dioxide + Nicotinamide adenine dinucleotide - reduced  (cytosol)
   Genes: HMPREF1064_RS21640

12. Pyridoxamine Kinase (PYDAMK), EC 2.7.1.35
   ATP + Pyridoxamine → ADP + proton + Pyridoxamine 5-phosphate  (cytosol)
   Genes: HMPREF1064_RS15965

13. Pyridoxamine 5-Phosphate Oxidase (PYAM5POr), EC 1.4.3.5
   Water + O2 + Pyridoxamine 5-phosphate → Hydrogen peroxide + Ammonium + Pyridoxal 5-phosphate  (cytosol)
   Genes: WP_032942597.1 or HMPREF1064_RS22970

14. Pyridoxal Kinase (PYDXK), EC 2.7.1.35
   ATP + Pyridoxal → ADP + proton + Pyridoxal 5-phosphate  (cytosol)
   Genes: 997876.3.1908_11.peg

15. Pyridoxine Kinase (PYDXNK), EC 2.7.1.35
   ATP + Pyridoxine → ADP + proton + Pyridoxine 5-phosphate  (cytosol)
   Genes: HMPREF1064_RS15965